iYL1228 strain model KP12782: genome-scale metabolic model of Klebsiella pneumoniae strain KP12782
A strain model derived from iYL1228 by gene presence; gene names are those of the reference strain.

The model has 2186 reactions, 1658 metabolites and 1147 genes. Metabolites by compartment: cytosol 971, periplasm 398, extracellular space 289.

Subsystems (reactions, genes):
- Extracellular exchange: 289, 0
- Transport, Outer Membrane Porin: 240, 6
- Glycerophospholipid Metabolism: 197, 20
- Cofactor and Prosthetic Group Biosynthesis: 149, 136
- Tranpsort, Inner Membrane: 147, 125
- Alternate Carbon Metabolism: 137, 119
- Cell Envelope Biosynthesis: 126, 42
- Nucleotide Salvage Pathway: 121, 59
- Transport, Inner Membrane: 87, 91
- Inorganic Ion Transport and Metabolism: 55, 56
- Lipopolysaccharide Biosynthesis / Recycling: 43, 30
- Membrane Lipid Metabolism: 41, 16
- Oxidative Phosphorylation: 37, 72
- Murein Recycling: 33, 27
- Arginine and Proline Metabolism: 33, 39
- Transport, Outer Membrane: 28, 16
- Purine and Pyrimidine Biosynthesis: 24, 22
- Tyrosine, Tryptophan, and Phenylalanine Metabolism: 21, 24
- Methionine Metabolism: 21, 20
- tRNA charging: 21, 22
- Glycolysis/Gluconeogenesis: 21, 28
- Exchange: 19, 5
- Transport: 19, 3
- Valine, Leucine, and Isoleucine Metabolism: 18, 21
- Unassigned: 17, 25
- Threonine and Lysine Metabolism: 17, 20
- Fatty Acid  Biosynthesis: 15, 2
- Histidine Metabolism: 15, 14
- Vitamin B12 Metabolism: 14, 13
- Citric Acid Cycle: 12, 18
- Cysteine Metabolism: 12, 23
- Glycine and Serine Metabolism: 12, 11
- Pyruvate Metabolism: 10, 25
- Pentose Phosphate Pathway: 10, 11
- Murein Biosynthesis: 10, 9
- Tyrosine metabolism: 9, 10
- Benzoate degradation: 8, 12
- Alanine and Aspartate Metabolism: 8, 10
- Anaplerotic Reactions: 8, 9
- Inositol Metabolism: 6, 7
- Nitrogen Metabolism: 6, 4
- Pentose and Glucuronate Interconversions: 6, 6
- Purine Metabolism: 6, 9
- Methylglyoxal Metabolism: 5, 8
- Lysine Metabolism: 5, 5
- Starch and Sucrose Metabolism: 5, 9
- Folate Metabolism: 5, 4
- Glutamate Metabolism: 5, 7
- Butanoate Metabolism: 4, 2
- Glycine, Serine and threonine metabolism: 3, 1
- Biomass and maintenance functions: 3, 1
- Phenylalanine Metabolism: 3, 10
- Glycerolipid Metabolism: 2, 7
- Tranport: 2, 1
- Glyoxylate Metabolism: 2, 2
- Glycerolipid metabolism: 2, 1
- Intracellular source/sink: 2, 0
- Amino acid, ala: 1, 0
- Alanine Aspartate Metabolism: 1, 1
- Transport, Extracellular: 1, 1
- Glutamate metabolism: 1, 2
- Purine Metabolism, Transport: 1, 1
- Riboflavin Metabolism: 1, 1
- Nucleotide Metabolism: 1, 0
- Thiamine Metabolism: 1, 1
- Tryptophan metabolism: 1, 2
- Urea Cycle: 1, 3

Biomass reaction Biomass: 0.007 ADP-L-glycero-D-manno-heptose [cytosol] + 0.621 L-Alanine [cytosol] + 0.306 L-Arginine [cytosol] + 0.204 L-Asparagine [cytosol] + 0.31 L-Aspartate [cytosol] + 71.785 ATP C10H12N5O13P3 [cytosol] + 0.0013 Cardiolipin (tetrahexadecanoyl, n-C16:0) [periplasm] + 0.0004 Cardiolipin (tetrahexadec-9-enoyl, n-C16:1) [periplasm] + 0.0002 Cardiolipin (tetraoctadec-11-enoyl, n-C18:1) [periplasm] + 0.117 CTP C9H12N3O14P3 [cytosol] + 0.078 L-Cysteine [cytosol] + 0.017 DATP C10H12N5O12P3 [cytosol] + 0.022 DCTP C9H12N3O13P3 [cytosol] + 0.022 DGTP C10H12N5O13P3 [cytosol] + 0.142 DTDP-L-rhamnose [cytosol] + 0.017 DTTP C10H13N2O14P3 [cytosol] + 0.011 D-Glucosamine 6-phosphate [cytosol] + 0.251 L-Glutamine [cytosol] + 0.304 L-Glutamate [cytosol] + 0.539 Glycine [cytosol] + 0.124 GTP C10H12N5O14P3 [cytosol] + 66.5191 H2O [cytosol] + 0.089 L-Histidine [cytosol] + 0.199 L-Isoleucine [cytosol] + 0.005 3-Deoxy-D-manno-2-octulosonate [cytosol] + 0.383 L-Leucine [cytosol] + 0.0204 2,3,2'3'-Tetrakis(beta-hydroxymyristoyl)-D-glucosaminyl-1,6-beta-D-glucosamine 1,4'-bisphosphate [cytosol] + 0.239 L-Lysine [cytosol] + 0.053 D-Mannose 1-phosphate [cytosol] + 0.095 L-Methionine [cytosol] + 0.011 Two disacharide linked murein units, pentapeptide crosslinked tetrapeptide (A2pm->D-ala) (middle of chain) [periplasm] + 0.01148 Phosphatidylethanolamine (dihexadecanoyl, n-C16:0) [cytosol] + 0.02952 Phosphatidylethanolamine (dihexadecanoyl, n-C16:0) [periplasm] + 0.00364 Phosphatidylethanolamine (dihexadec-9enoyl, n-C16:1) [cytosol] + 0.00936 Phosphatidylethanolamine (dihexadec-9enoyl, n-C16:1) [periplasm] + 0.00224 Phosphatidylethanolamine (dioctadec-11-enoyl, n-C18:1) [cytosol] + 0.00576 Phosphatidylethanolamine (dioctadec-11-enoyl, n-C18:1) [periplasm] + 0.001185 Phosphatidylglycerol (dihexadecanoyl, n-C16:0) [cytosol] + 0.001015 Phosphatidylglycerol (dihexadecanoyl, n-C16:0) [periplasm] + 0.000377 Phosphatidylglycerol (dihexadec-9-enoyl, n-C16:1) [cytosol] + 0.000323 Phosphatidylglycerol (dihexadec-9-enoyl, n-C16:1) [periplasm] + 0.000215 Phosphatidylglycerol (dioctadec-11-enoyl, n-C18:1) [cytosol] + 0.000185 Phosphatidylglycerol (dioctadec-11-enoyl, n-C18:1) [periplasm] + 0.211 L-Phenylalanine [cytosol] + 0.191 L-Proline [cytosol] + 0.444 L-Serine [cytosol] + 0.265 L-Threonine [cytosol] + 0.066 L-Tryptophan [cytosol] + 0.0408 Tetradecanoate (n-C14:0) [cytosol] + 0.066 L-Tyrosine [cytosol] + 0.003 UDPglucose [cytosol] + 0.076 UDPgalactose [cytosol] + 0.001 UDPgalacturonate [cytosol] + 0.107 UTP C9H11N2O15P3 [cytosol] + 0.319 L-Valine [cytosol] => 71.7 ADP C10H12N5O10P2 [cytosol] + 71.7 H+ [cytosol] + 71.7 Phosphate [cytosol] + 0.51169 Diphosphate [cytosol]